MetaCyc:polyisoprenoid biosynthesis in an organism or community that the file does not name
Subsystem of Model Exported from COBRA Toolbox (emilpaulitz/PCM), a genome-scale metabolic model of an organism or community that the file does not name. It holds 12 reactions and 7 genes.

1. (2E,6E)-farnesyl diphosphate synthase, EC 2.5.1.10
   [PR0101] Isopentenyl_diphosphate + Geranyl_diphosphate → Diphosphate, Pyrophosphate + [PR010301] trans_trans-Farnesyl_diphosphate  (chloroplast)
   Genes: ATShahdara_3G18980

2. farnesyl diphosphate:isopentenyl diphosphate farnesyl cistransferase
   3 H+, proton + [PR0101] Isopentenyl_diphosphate + [PR010301] trans_trans-Farnesyl_diphosphate → Diphosphate, Pyrophosphate + trans,trans,cis-Geranylgeranyl diphosphate  (chloroplast)
   Genes: ATShahdara_3G18980
   Note: Imported from aragem model, gpr from Uniprot

3. farnesyl diphosphate:isopentenyl diphosphate farnesyl cistransferase
   3 H+, proton + [PR0101] Isopentenyl_diphosphate + [PR010301] trans_trans-Farnesyl_diphosphate → Diphosphate, Pyrophosphate + trans,trans,cis-Geranylgeranyl diphosphate  (chloroplast)
   Genes: ATShahdara_3G19000
   Note: Imported from aragem model, gpr from Uniprot

4. farnesyl diphosphate:isopentenyl diphosphate farnesyl cistransferase
   3 H+, proton + [PR0101] Isopentenyl_diphosphate + [PR010301] trans_trans-Farnesyl_diphosphate → Diphosphate, Pyrophosphate + trans,trans,cis-Geranylgeranyl diphosphate  (chloroplast)
   Genes: ATShahdara_3G19030
   Note: Imported from aragem model, gpr from Uniprot

5. farnesyl diphosphate:isopentenyl diphosphate farnesyl cistransferase
   3 H+, proton + [PR0101] Isopentenyl_diphosphate + [PR010301] trans_trans-Farnesyl_diphosphate → Diphosphate, Pyrophosphate + trans,trans,cis-Geranylgeranyl diphosphate  (chloroplast)
   Genes: ATShahdara_3G38440
   Note: Imported from aragem model, gpr from Uniprot

6. farnesyl diphosphate:isopentenyl diphosphate farnesyl cistransferase
   3 H+, proton + [PR0101] Isopentenyl_diphosphate + [PR010301] trans_trans-Farnesyl_diphosphate → Diphosphate, Pyrophosphate + trans,trans,cis-Geranylgeranyl diphosphate  (chloroplast)
   Genes: ATShahdara_3G39530
   Note: Imported from aragem model, gpr from Uniprot

7. farnesyl diphosphate:isopentenyl diphosphate farnesyl cistransferase
   3 H+, proton + [PR0101] Isopentenyl_diphosphate + [PR010301] trans_trans-Farnesyl_diphosphate → Diphosphate, Pyrophosphate + trans,trans,cis-Geranylgeranyl diphosphate  (chloroplast)
   Genes: ATShahdara_4G43760
   Note: Imported from aragem model, gpr from Uniprot

8. (2E,6E)-farnesyl diphosphate synthase, EC 2.5.1.10
   [PR0101] Isopentenyl_diphosphate + Geranyl_diphosphate → Diphosphate, Pyrophosphate + [PR010301] trans_trans-Farnesyl_diphosphate  (chloroplast)
   Genes: ATShahdara_3G19000

9. (2E,6E)-farnesyl diphosphate synthase, EC 2.5.1.10
   [PR0101] Isopentenyl_diphosphate + Geranyl_diphosphate → Diphosphate, Pyrophosphate + [PR010301] trans_trans-Farnesyl_diphosphate  (chloroplast)
   Genes: ATShahdara_3G19030

10. (2E,6E)-farnesyl diphosphate synthase, EC 2.5.1.10
   [PR0101] Isopentenyl_diphosphate + Geranyl_diphosphate → Diphosphate, Pyrophosphate + [PR010301] trans_trans-Farnesyl_diphosphate  (chloroplast)
   Genes: ATShahdara_3G38440

11. (2E,6E)-farnesyl diphosphate synthase, EC 2.5.1.10
   [PR0101] Isopentenyl_diphosphate + Geranyl_diphosphate → Diphosphate, Pyrophosphate + [PR010301] trans_trans-Farnesyl_diphosphate  (chloroplast)
   Genes: ATShahdara_3G39530

12. (2E,6E)-farnesyl diphosphate synthase, EC 2.5.1.10
   [PR0101] Isopentenyl_diphosphate + Geranyl_diphosphate → Diphosphate, Pyrophosphate + [PR010301] trans_trans-Farnesyl_diphosphate  (chloroplast)
   Genes: ATShahdara_4G45400